One subsystem of Path2Models BMID000000140645, a genome-scale metabolic model of Bacillus pumilus (strain SAFR-032): 11 reactions and 15 genes.
The model assigns no subsystems; reactions are grouped by the KEGG pathway of their KEGG reaction, so a group may be only a fragment of its pathway. Arrows are two-way because the pipeline did not curate directions.

1. (S)-3-Hydroxybutanoyl-CoA hydro-lyase, EC 4.2.1.-, 4.2.1.116, 4.2.1.17, 4.2.1.55
   H2O + crotonoyl-CoA(4-) ⇌ (S)-3-hydroxybutanoyl-CoA(4-)  (intracellular)
   Genes: BPUM_RS12500 [BPUM_2511]

2. (S)-3-Hydroxybutanoyl-CoA:NAD+ oxidoreductase, EC 1.1.1.157, 1.1.1.211, 1.1.1.35
   H(+) + NADH(2-) + acetoacetyl-CoA(4-) ⇌ (S)-3-hydroxybutanoyl-CoA(4-) + NAD(+)  (intracellular)
   Genes: BPUM_RS14700 [BPUM_2942] or BPUM_RS03295 [BPUM_0632] or BPUM_RS16715 [BPUM_3372]

3. 2-oxoadipate dehydrogenase complex, EC 1.2.1.52, 1.2.4.2, 1.8.1.4, 2.3.1.61
   CoA + 2-oxoadipate(2-) + NAD(+) ⇌ NADH(2-) + CO(2) + glutaryl-CoA(5-)  (intracellular)
   Genes: sucA [BPUM_1862]

4. Indole-3-acetaldehyde:NAD+ oxidoreductase, EC 1.2.1.3
   H2O + indole-3-acetaldehyde + NAD(+) ⇌ 2 H(+) + NADH(2-) + indole-3-acetate  (intracellular)
   Genes: BPUM_RS08925 [BPUM_1776] or BPUM_RS09335 [BPUM_1857] or MetaCyc_GH6N_1913_MONOMER

5. Indole-3-acetamide amidohydrolase, EC 3.5.1.4
   H2O + indole-3-acetamide ⇌ NH4(+) + indole-3-acetate  (intracellular)
   Genes: BPUM_RS01370 [BPUM_0234] or MetaCyc_GH6N_251_MONOMER

6. 5-Hydroxyindoleacetaldehyde:NAD+ oxidoreductase, EC 1.2.1.3
   2 H(+) + NADH(2-) + (5-hydroxyindol-3-yl)acetate ⇌ (5-hydroxyindol-3-yl)acetaldehyde + H2O + NAD(+)  (intracellular)
   Genes: BPUM_RS08925 [BPUM_1776] or BPUM_RS09335 [BPUM_1857] or MetaCyc_GH6N_1913_MONOMER

7. 5-hydroxyindoleacetaldehyde:oxygen oxidoreductase, EC 1.2.3.1
   H(+) + (5-hydroxyindol-3-yl)acetate + hydrogen peroxide ⇌ (5-hydroxyindol-3-yl)acetaldehyde + H2O + dioxygen  (intracellular)
   Genes: BPUM_RS08925 [BPUM_1776] or BPUM_RS09335 [BPUM_1857]

8. R02670, EC 1.11.1.21, 1.11.1.6
   2 H(+) + 2 hydrogen peroxide + 2 superoxide + Cinnavalininate ⇌ 2 3-hydroxyanthranilate + 4 dioxygen  (intracellular)
   Genes: BPUM_RS04620 [BPUM_0892] or katX [BPUM_3712]

9. substrate,reduced-flaboprotein:oxygen oxidoreductase (RH-hydroxylating or -epoxidizing), EC 1.14.14.1
   H2O + an oxidized flavoprotein + 6-hydroxymelatonin ⇌ melatonin + a reduced flavoprotein + dioxygen  (intracellular)
   Genes: BPUM_RS08460 [BPUM_1680]

10. Acetyl-CoA:acetyl-CoA C-acetyltransferase, EC 2.3.1.16, 2.3.1.9
   CoA + acetoacetyl-CoA(4-) ⇌ 2 acetyl-CoA(4-)  (intracellular)
   Genes: BPUM_RS11830 [BPUM_2374] or BPUM_RS16720 [BPUM_3373]

11. R04293
   H2O + quinolinate(2-) ⇌ cis,cis-2-amino-3-(3-oxoprop-1-enyl)but-2-enedioate  (intracellular)

Genes: BPUM_RS14700, BPUM_RS03295, BPUM_RS16715, BPUM_RS12500, BPUM_RS11830, BPUM_RS16720, BPUM_RS04620, katX, BPUM_RS08460, sucA, BPUM_RS08925, BPUM_RS09335, MetaCyc_GH6N_1913_MONOMER, BPUM_RS01370, MetaCyc_GH6N_251_MONOMER

Subsystem: Tryptophan metabolism